The Consensus Genome-Scale Metabolic Model of Yeast (hongzhonglu/digital_cell_course): Transport [c, er]
Organism: Saccharomyces cerevisiae S288C
27 reactions and 3 genes.

1. 1D-myo-inositol 1-phosphate transport
   1D-myo-inositol 1-phosphate [endoplasmic reticulum] ⇌ 1D-myo-inositol 1-phosphate [cytoplasm]

2. ADP transport
   ADP [cytoplasm] ⇌ ADP [endoplasmic reticulum]

3. ATP transport
   ATP [cytoplasm] ⇌ ATP [endoplasmic reticulum]

4. CO2 transport
   CO2 [cytoplasm] ⇌ CO2 [endoplasmic reticulum]

5. coenzyme A transport
   CoA [cytoplasm] ⇌ CoA [endoplasmic reticulum]

6. dolichol phosphate transport
   dolichyl phosphate [cytoplasm] ⇌ dolichyl phosphate [endoplasmic reticulum]

7. ergosta-5,6,22,24,(28)-tetraen-3beta-ol transport
   ergosta-5,7,22,24(28)-tetraen-3beta-ol [cytoplasm] ⇌ ergosta-5,7,22,24(28)-tetraen-3beta-ol [endoplasmic reticulum]

8. ergosterol transport
   ergosterol [endoplasmic reticulum] ⇌ ergosterol [cytoplasm]

9. H+ diffusion
   H+ [cytoplasm] ⇌ H+ [endoplasmic reticulum]

10. hexacosanoyl-CoA transport
   hexacosanoyl-CoA [cytoplasm] ⇌ hexacosanoyl-CoA [endoplasmic reticulum]

11. mannan transport
   mannan [cytoplasm] ⇌ mannan [endoplasmic reticulum]

12. NADP(+) transport
   NADP(+) [cytoplasm] ⇌ NADP(+) [endoplasmic reticulum]

13. NADPH transport
   NADPH [cytoplasm] ⇌ NADPH [endoplasmic reticulum]

14. O2 transport
   oxygen [cytoplasm] ⇌ oxygen [endoplasmic reticulum]

15. palmitoyl-CoA transport
   palmitoyl-CoA [cytoplasm] ⇌ palmitoyl-CoA [endoplasmic reticulum]

16. squalene transport
   squalene [cytoplasm] ⇌ squalene [endoplasmic reticulum]

17. squalene-2,3-epoxide transport
   (S)-2,3-epoxysqualene [endoplasmic reticulum] ⇌ (S)-2,3-epoxysqualene [cytoplasm]

18. tetracosanoyl-CoA transport
   tetracosanoyl-CoA [cytoplasm] ⇌ tetracosanoyl-CoA [endoplasmic reticulum]

19. water diffusion
   H2O [cytoplasm] ⇌ H2O [endoplasmic reticulum]
   Genes: AQY2 or AQY1

20. long-chain base transport
   long-chain base backbone [endoplasmic reticulum] → long-chain base backbone [cytoplasm]
   Note: pseudo-reaction part of the SLIMEr formalism (PR #112); units in mg/gDWh

21. long-chain base phosphate transport
   long-chain base phosphate backbone [endoplasmic reticulum] → long-chain base phosphate backbone [cytoplasm]
   Note: pseudo-reaction part of the SLIMEr formalism (PR #112); units in mg/gDWh

22. Manganese-transporting ATPase 1 (EC 3.6.3.-)
   ATP [cytoplasm] + H2O [cytoplasm] + Mn(2+) [cytoplasm] ⇌ ADP [cytoplasm] + H+ [cytoplasm] + phosphate [cytoplasm] + Mn(2+) [endoplasmic reticulum]
   Genes: SPF1
   Note: added after new annotation (PR #142)

23. acetate transport
   acetate [cytoplasm] ⇌ acetate [endoplasmic reticulum]
   Note: added after Gapfilling (PR #185); rhea:27814; unknown transporter

24. O-phosphoethanolamine transport
   H+ [cytoplasm] + O-phosphoethanolamine [cytoplasm] ⇌ H+ [endoplasmic reticulum] + O-phosphoethanolamine [endoplasmic reticulum]
   Note: added after Gapfilling (PR #185); seed:rxn05716; unknown transporter

25. UMP transport
   UMP [cytoplasm] ⇌ UMP [endoplasmic reticulum]
   Note: added after Gapfilling (PR #185); rhea:27926; unknown transporter

26. glutathione transport
   glutathione [cytoplasm] ⇌ glutathione [endoplasmic reticulum]
   Note: added after Gapfilling (PR #185); seed:rxn08677; unknown transporter

27. UDP-D-glucose transport
   UDP-D-glucose [cytoplasm] ⇌ UDP-D-glucose [endoplasmic reticulum]
   Note: added after Gapfilling (PR #185); seed:rxn09353; unknown transporter